One subsystem of 1262803.0 (lanl/friendlyNets), a genome-scale metabolic model of Clostridium sp. CAG:413: 9 reactions and 6 genes.
The model file names no subsystems; reactions are grouped by the subsystem or pathway that their identifiers have in BiGG, VMH, KEGG or MetaCyc, so a group may be only a fragment of its pathway.

reaction | equation | compartment | EC | gene rule | PMID
5,10-methylenetetrahydrofolate:NADP+ oxidoreductase | NADP + 5-10-Methylenetetrahydrofolate ⇌ 5-10-Methenyltetrahydrofolate + NADPH | cytosol | 1.5.1.5 | CDC12367.1 | -
5,10-Methenyltetrahydrofolate 5-hydrolase(decyclizing) | H2O + 5-10-Methenyltetrahydrofolate ⇌ H+ + 10-Formyltetrahydrofolate | cytosol | 3.5.4.9 | CDC12367.1 | -
rxn03005 | N-Formyl-GAR + 2 H+ + Tetrahydrofolate ⇌ GAR + H2O + 5-10-Methenyltetrahydrofolate | cytosol | 2.1.2.2 | CDC08921.1 | -
S-Aminomethyldihydrolipoylprotein:(6S)-tetrahydrofolate aminomethyltransferase (ammonia-forming) | H2O + 5-10-Methenyltetrahydrofolate ⇌ H+ + 5-Formyltetrahydrofolate | cytosol | 2.1.2.10 | CDC11132.1 | -
5-Formyltetrahydrofolate cyclo-ligase (ADP-forming) | 5-Formyltetrahydrofolate + ATP → ADP + Phosphate + 5-10-Methenyltetrahydrofolate | cytosol | 6.3.3.2 | CDC09600.1 | -
Formate:tetrahydrofolate ligase (ADP-forming) | ATP + Formate + Tetrahydrofolate → ADP + Phosphate + 10-Formyltetrahydrofolate | cytosol | 6.3.4.3 | CDC08931.1 | -
5,6,7,8-Tetrahydrofolate:NADP+ oxidoreductase | NADP + Tetrahydrofolate ⇌ NADPH + H+ + Dihydrofolate | cytosol | 1.5.1.3 | CDC09398.1 | -
Dihydrofolate:NADP+ oxidoreductase | Dihydrofolate + NADP ⇌ Folate + NADPH + H+ | cytosol | 1.5.1.3 | CDC09398.1 | -
5-methyltetrahydrofolate:NAD+ oxidoreductase | NADH + H+ + 5-10-Methylenetetrahydrofolate → NAD + 5-Methyltetrahydrofolate | cytosol | 1.5.1.20 | - | -

Genes: CDC12367.1, CDC09600.1, CDC08931.1, CDC08921.1, CDC11132.1, CDC09398.1

Subsystem: One carbon pool by folate